One subsystem of AGORA2 Helicobacter pylori Hp M2, a genome-scale metabolic model of Helicobacter pylori Hp M2, version 2.01: 6 reactions and 7 genes.
Reactions are grouped by the subsystem they have in other AGORA2 strains.

1. L-arabinose isomerase, EC 5.3.1.4
   L-arabinose <-> L-Ribulose  (cytoplasm)
   Genes: AYS02_RS00520

2. 2-dehydro-3-deoxygluconokinase, EC 2.7.1.178, 2.7.1.45
   2-Dehydro-3-deoxy-D-gluconate + ATP -> 2-Dehydro-3-deoxy-D-gluconate 6-phosphate + ADP + H+  (cytoplasm)
   Genes: AYS02_RS04835

3. D ribose aldose ketose isomerase
   D-ribose <-> D-ribulose  (cytoplasm)
   Genes: AYS02_RS06595

4. D-Galactono-1,4-lactone hydroxyacylhydrolase
   gamma-D-Galactonolactone + H2O <-> D-Galactonate + H+  (cytoplasm)
   Genes: WP_000174026.1

5. L-ribulose-5-phosphate 3-epimerase
   L-Ribulose 5-phosphate <-> L-Xylulose 5-phosphate  (cytoplasm)
   Genes: 992118.3.1485_38.peg

6. xylose isomerase, EC 5.3.1.5
   aldehydo-D-xylose <-> D-xylulose  (cytoplasm)
   Genes: WP_000957660.1 or AYS02_RS05985

Subsystem: Pentose and glucuronate interconversions